One subsystem of AGORA2 Staphylococcus aureus M2, a genome-scale metabolic model of Staphylococcus aureus M2, version 2.01: 18 reactions and 3 genes.

1. Hydrolysis of L-alanyl-L-aspartate, EC 3.4.11.23
   L-alanyl-L-aspartate + H2O <-> L-alanine + L-aspartate  (cytosol)
   Genes: C679_RS0105030 or C679_RS0108590 or C679_RS0110800

2. Hydrolysis of L-alanyl-L-glutamine, EC 3.4.11.23
   L-alanyl-L-glutamine + H2O <-> L-alanine + L-glutamine  (cytosol)
   Genes: C679_RS0105030 or C679_RS0108590 or C679_RS0110800

3. Hydrolysis of L-alanyl-L-glutamate, EC 3.4.11.23
   L-alanyl-L-glutamate + H2O <-> L-alanine + L-glutamate  (cytosol)
   Genes: C679_RS0105030 or C679_RS0108590 or C679_RS0110800

4. Hydrolysis of L-alanylglycine, EC 3.4.11.23
   L-alanylglycine + H2O <-> L-alanine + Glycine  (cytosol)
   Genes: C679_RS0105030 or C679_RS0108590 or C679_RS0110800

5. Hydrolysis of L-alanyl-L-histidine, EC 3.4.11.23
   L-alanyl-L-histidine + H2O <-> L-alanine + L-histidine  (cytosol)
   Genes: C679_RS0105030 or C679_RS0108590 or C679_RS0110800

6. Hydrolysis of L-alanyl-L-leucine, EC 3.4.11.23
   L-alanyl-L-leucine + H2O <-> L-alanine + L-leucine  (cytosol)
   Genes: C679_RS0105030 or C679_RS0108590 or C679_RS0110800

7. Hydrolysis of L-alanyl-L-threonine, EC 3.4.11.23
   L-alanyl-L-threonine + H2O <-> L-alanine + L-threonine  (cytosol)
   Genes: C679_RS0105030 or C679_RS0108590 or C679_RS0110800

8. Hydrolysis of L-methionyl-L-alanine, EC 3.4.11.23
   H2O + L-methionyl-L-alanine <-> L-alanine + L-methionine  (cytosol)
   Genes: C679_RS0105030 or C679_RS0108590 or C679_RS0110800

9. Hydrolysis of Glycyl-L-methionine, EC 3.4.11.23
   Glycyl-L-methionine + H2O <-> Glycine + L-methionine  (cytosol)
   Genes: C679_RS0105030 or C679_RS0108590 or C679_RS0110800

10. Hydrolysis of Glycyl-L-asparagine, EC 3.4.11.23
   Glycyl-L-asparagine + H2O <-> L-asparagine + Glycine  (cytosol)
   Genes: C679_RS0105030 or C679_RS0108590 or C679_RS0110800

11. Hydrolysis of Glycyl-L-aspartate, EC 3.4.11.23
   Glycyl-L-aspartate + H2O <-> L-aspartate + Glycine  (cytosol)
   Genes: C679_RS0105030 or C679_RS0108590 or C679_RS0110800

12. Hydrolysis of Glycyl-L-glutamine, EC 3.4.11.23
   Glycyl-L-glutamine + H2O <-> L-glutamine + Glycine  (cytosol)
   Genes: C679_RS0105030 or C679_RS0108590 or C679_RS0110800

13. Hydrolysis of Glycyl-L-glutamate, EC 3.4.11.23
   Glycyl-L-glutamate + H2O <-> L-glutamate + Glycine  (cytosol)
   Genes: C679_RS0105030 or C679_RS0108590 or C679_RS0110800

14. Hydrolysis of Glycylleucine, EC 3.4.11.2
   Glycylleucine + H2O <-> Glycine + L-leucine  (cytosol)
   Genes: C679_RS0105030 or C679_RS0108590 or C679_RS0110800

15. Hydrolysis of Glycylphenylalanine, EC 3.4.11.2
   Glycylphenylalanine + H2O <-> Glycine + L-phenylalanine  (cytosol)
   Genes: C679_RS0105030 or C679_RS0108590 or C679_RS0110800

16. Hydrolysis of Prolylglycine, EC 3.4.13.18
   Glycylproline + H2O <-> Glycine + L-proline  (cytosol)
   Genes: C679_RS0105030 or C679_RS0108590 or C679_RS0110800

17. Hydrolysis of Glycyl-L-tyrosine, EC 3.4.11.23
   Glycyl-L-tyrosine + H2O <-> Glycine + L-tyrosine  (cytosol)
   Genes: C679_RS0105030 or C679_RS0108590 or C679_RS0110800

18. Gly-Cys aminopeptidase
   Gly-Cys + H2O -> L-cysteine + Glycine  (cytosol)
   Genes: C679_RS0105030 or C679_RS0108590 or C679_RS0110800

Genes: C679_RS0105030, C679_RS0108590, C679_RS0110800

Subsystem: Peptide metabolism